Path2Models BMID000000142111: Aminoacyl-tRNA biosynthesis
Organism: Mycoplasma hyopneumoniae (strain 168)
22 reactions and 24 genes.
The model assigns no subsystems; reactions are grouped by the KEGG pathway of their KEGG reaction, so a group may be only a fragment of its pathway. Arrows are two-way because the pipeline did not curate directions.

1. L-Cysteine:tRNA(Cys) ligase (AMP-forming), EC 6.1.1.16
   H(+) + ATP + L-cysteine zwitterion + tRNA(Cys) ⇌ diphosphate(3-) + AMP + L-cysteinyl-tRNA(Cys)  (intracellular)
   Genes: MHP168_650
   KEGG R03650

2. L-Isoleucine:tRNA(Ile) ligase (AMP-forming), EC 6.1.1.5
   H(+) + diphosphate(3-) + AMP + L-isoleucyl-tRNA(Ile) ⇌ L-isoleucine zwitterion + ATP + tRNA(Ile)  (intracellular)
   Genes: MHP168_029
   KEGG R03656

3. L-Asparagine:tRNA(Asn) ligase (AMP-forming), EC 6.1.1.22
   H(+) + diphosphate(3-) + AMP + Asn-tRNA(Asn) ⇌ L-asparagine zwitterion + ATP + tRNA(Asn)  (intracellular)
   Genes: MHP168_426 or MHP168_507
   KEGG R03648

4. L-Histidine:tRNA(His) ligase (AMP-forming), EC 6.1.1.21
   H(+) + diphosphate(3-) + AMP + L-histidyl-tRNA(His) ⇌ L-histidine zwitterion + ATP + tRNA(His)  (intracellular)
   Genes: MHP168_260
   KEGG R03655

5. L-Phenylalanine:tRNA(Ala) ligase (AMP-forming), EC 6.1.1.20
   H(+) + diphosphate(3-) + AMP + L-phenylalanyl-tRNA(Phe) ⇌ ATP + tRNA(Phe) + L-phenylalanine  (intracellular)
   Genes: MHP168_294 or MHP168_295
   KEGG R03660

6. L-Arginine:tRNA(Arg) ligase (AMP-forming), EC 6.1.1.19
   2 H(+) + diphosphate(3-) + AMP + Arg-tRNA(Arg) ⇌ ATP + L-argininium(1+) + tRNA(Arg)  (intracellular)
   Genes: MHP168_013
   KEGG R03646

7. glycine:tRNA(Gly) ligase (AMP-forming), EC 6.1.1.14
   H(+) + diphosphate(3-) + AMP + glycyl-tRNA(Gly) ⇌ glycine + ATP + tRNA(Gly)  (intracellular)
   Genes: MHP168_058
   KEGG R03654

8. L-Aspartate:tRNA(Asp) ligase (AMP-forming), EC 6.1.1.12, 6.1.1.23
   ATP + L-aspartate(1-) + tRNA(Asp) ⇌ diphosphate(3-) + AMP + L-aspartyl-tRNA(Asn)  (intracellular)
   Genes: MHP168_261
   KEGG R05577

9. Asp-tRNA(Asn):L-glutamine amido-ligase (ADP-forming), EC 6.3.5.6
   H2O + ATP + L-glutamine zwitterion + L-aspartyl-tRNA(Asn) ⇌ 2 H(+) + ADP + L-glutamate + Asn-tRNA(Asn) + phosphate  (intracellular)
   Genes: MHP168_024 or MHP168_025 or MHP168_026
   KEGG R04212

10. L-glutamate:tRNA(Glu) ligase (AMP-forming), EC 6.1.1.17, 6.1.1.24
   ATP + L-glutamate + tRNA(Glu) ⇌ diphosphate(3-) + AMP + L-glutamyl-tRNA(Glu)  (intracellular)
   Genes: MHP168_162
   KEGG R05578

11. Glu-tRNA(Gln):L-glutamine amido-ligase(ADP-forming), EC 6.3.5.7
   H2O + ATP + L-glutamine zwitterion + L-glutamyl-tRNA(Glu) ⇌ 2 H(+) + ADP + L-glutamate + Gln-tRNA(Gln) + phosphate  (intracellular)
   Genes: MHP168_024 or MHP168_025 or MHP168_026
   KEGG R03905

12. L-Serine:tRNA(Ser) ligase (AMP-forming), EC 6.1.1.11
   H(+) + diphosphate(3-) + AMP + L-seryl-tRNA(Ser) ⇌ ATP + L-serine + tRNA(Ser)  (intracellular)
   Genes: MHP168_272
   KEGG R03662

13. L-serine:tRNASec ligase (AMP-forming), EC 6.1.1.11
   H(+) + ATP + L-serine + tRNA(Sec) ⇌ diphosphate(3-) + AMP + L-seryl-tRNA(Sec)  (intracellular)
   Genes: MHP168_272
   KEGG R08218

14. L-Methionine:tRNAMet ligase (AMP-forming), EC 6.1.1.10
   H(+) + diphosphate(3-) + AMP + Met-tRNA(Met) ⇌ ATP + L-methionine zwitterion + tRNA(Met)  (intracellular)
   Genes: MHP168_402
   KEGG R03659

15. L-Valine:tRNAVal ligase (AMP-forming), EC 6.1.1.9
   H(+) + diphosphate(3-) + AMP + L-valyl-tRNA(Val) ⇌ L-valine zwitterion + ATP + tRNA(Val)  (intracellular)
   Genes: MHP168_702
   KEGG R03665

16. L-Alanine:tRNA(Ala) ligase (AMP-forming), EC 6.1.1.7
   H(+) + diphosphate(3-) + AMP + Ala-tRNA(Ala) ⇌ ATP + L-alanine zwitterion + tRNA(Ala)  (intracellular)
   Genes: MHP168_200
   KEGG R03038

17. L-Lysine:tRNALys ligase (AMP-forming), EC 6.1.1.6
   H(+) + ATP + L-lysinium(1+) + MNXM95609 ⇌ diphosphate(3-) + AMP + L-lysyl-tRNA(Lys)  (intracellular)
   Genes: MHP168_206
   KEGG R03658

18. L-Leucine:tRNA(Leu) ligase (AMP-forming), EC 6.1.1.4
   H(+) + diphosphate(3-) + AMP + Leu-tRNA(Leu) ⇌ L-leucine zwitterion + ATP + tRNA(Leu)  (intracellular)
   Genes: MHP168_657
   KEGG R03657

19. L-Threonine:tRNA(Thr) ligase (AMP-forming), EC 6.1.1.3
   H(+) + diphosphate(3-) + AMP + L-threonyl-tRNA(Thr) ⇌ L-threonine zwitterion + ATP + tRNA(Thr)  (intracellular)
   Genes: MHP168_597
   KEGG R03663

20. L-Tryptophan -tRNA(Trp) ligase (AMP-forming), EC 6.1.1.2
   H(+) + diphosphate(3-) + AMP + L-tryptophyl-tRNA(Trp) ⇌ ATP + tRNA(Trp) + L-tryptophan zwitterion  (intracellular)
   Genes: MHP168_598
   KEGG R03664

21. L-Tyrosine:tRNA(Tyr) ligase (AMP-forming), EC 6.1.1.1
   H(+) + diphosphate(3-) + AMP + L-tyrosyl-tRNA(Tyr) ⇌ ATP + L-tyrosine zwitterion + tRNA(Tyr)  (intracellular)
   Genes: MHP168_063
   KEGG R02918

22. L-proline:tRNA(Pro) ligase (AMP-forming), EC 6.1.1.15
   H(+) + diphosphate(3-) + AMP + L-prolyl-tRNA(Pro) ⇌ L-proline + ATP + tRNA(Pro)  (intracellular)
   Genes: MHP168_410
   KEGG R03661